One subsystem of 1603886.0 (lanl/friendlyNets), a genome-scale metabolic model of Bifidobacterium lemurum: 3 reactions and 5 genes.
The model file names no subsystems; reactions are grouped by the subsystem or pathway that their identifiers have in BiGG, VMH, KEGG or MetaCyc, so a group may be only a fragment of its pathway.

- Sedoheptulose 1,7-bisphosphate <-> D-Erythrose4-phosphate + Glycerone-phosphate in the cytosol. Sedoheptulose 1,7-bisphosphate D-glyceraldehyde-3-phosphate-lyase (EC 4.1.2.-, 4.1.2.13), encoded by QOL35144.1.
- D-fructose-6-phosphate + Glyceraldehyde3-phosphate <-> D-Xylulose5-phosphate + D-Erythrose4-phosphate in the cytosol. D-Fructose 6-phosphate:D-glyceraldehyde-3-phosphate glycolaldehyde transferase (EC 2.2.1.1), encoded by QOL34568.1 or QOL35324.1 or QOL34015.1.
- Phosphate + D-fructose-6-phosphate -> H2O + Acetylphosphate + D-Erythrose4-phosphate in the cytosol. D-fructose-6-phosphate D-erythrose-4-phosphate-lyase (adding phosphate; acetyl-phosphate-forming) (EC 4.1.2.22), encoded by QOL33848.1.

Subsystem: Carbon fixation in photosynthetic organisms